Model Exported from COBRA Toolbox (emilpaulitz/PCM), a genome-scale metabolic model of an organism or community that the file does not name: subsystems with one or two reactions (part 2 of 2)

MetaCyc:UDP-alpha-D-xylose biosynthesis
1. UDP-D-glucuronate carboxy-lyase (UDP-D-xylose-forming) (R01384)
   UDP-glucuronate -> UDP-D-xylose + CO2, carbon dioxide  (chloroplast)
   Note: Evidence and GPR from Uniprot or BRENDA

MetaCyc:UDP-alpha-D-galacturonate biosynthesis I (from UDP-D-glucuronate)
1. UDP-glucuronate 4-epimerase (R01385)
   UDP-glucuronate -> UDP-D-galacturonate  (chloroplast)
   Note: Evidence and GPR from Uniprot or BRENDA
2. UDP-glucuronate 4-epimerase (reversible) (R01385_REV)
   UDP-D-galacturonate -> UDP-glucuronate  (chloroplast)
   Note: Evidence and GPR from Uniprot or BRENDA

MetaCyc:S-methyl-5'-thioadenosine degradation I
1. methylthioadenosine methylthioribohydrolase (R01401)
   H2O, water + 5'-Methylthioadenosine -> Adenine + 5-Methylthio-D-ribose  (chloroplast)
   Note: Evidence and GPR from Uniprot or BRENDA
2. ATP:S5-methyl-5-thio-D-ribose 1-phosphotransferase (R04143)
   Adenosine 5-triphosphate + H+, proton + 5-Methylthio-D-ribose -> Adenosine 5-diphosphate + S-Methyl-5-thio-D-ribose 1-phosphate  (chloroplast)
   Note: Evidence and GPR from Uniprot or BRENDA

MetaCyc:phosphatidylethanolamine biosynthesis II
1. ATP:ethanolamine O-phosphotransferase (R01468)
   Adenosine 5-triphosphate + H+, proton + Ethanolamine -> Adenosine 5-diphosphate + Ethanolamine phosphate  (chloroplast)
   Note: Evidence and GPR from Uniprot or BRENDA

MetaCyc:UDP-beta-L-arabinose biosynthesis I (from UDP-alpha-D-xylose)
1. UDP-L-arabinose 4-epimerase (R01473)
   UDP-L-arabinose -> UDP-D-xylose  (chloroplast)
   Note: Evidence and GPR from Uniprot or BRENDA
2. UDP-L-arabinose 4-epimerase (reversible) (R01473_REV)
   UDP-D-xylose -> UDP-L-arabinose  (chloroplast)
   Note: Evidence and GPR from Uniprot or BRENDA

MetaCyc:UDP-alpha-D-glucuronate biosynthesis (from myo-inositol)
1. ATP:D-glucuronate 1-phosphotransferase (R01476)
   Adenosine 5-triphosphate + H+, proton + D-Glucuronate -> Adenosine 5-diphosphate + D-Glucuronate 1-phosphate  (chloroplast)
   Note: Evidence and GPR from Uniprot or BRENDA

MetaCyc:beta-alanine biosynthesis II
1. 3-hydroxypropanoate:NAD+ oxidoreductase (R01608)
   3-Hydroxypropanoate + NAD+ -> NADH + H+, proton + 3-Oxopropanoate  (chloroplast)
   Note: Evidence and GPR from Uniprot or BRENDA
2. 3-hydroxypropanoate:NAD+ oxidoreductase (reversible) (R01608_REV)
   NADH + H+, proton + 3-Oxopropanoate -> 3-Hydroxypropanoate + NAD+  (chloroplast)
   Note: Evidence and GPR from Uniprot or BRENDA

MetaCyc:guanosine deoxyribonucleotides de novo biosynthesis I
1. ATP:dGDP phosphotransferase (R01857)
   Adenosine 5-triphosphate + H+, proton + dGDP -> Adenosine 5-diphosphate + dGTP  (chloroplast)
   Genes: ATBla_1_5G61990

MetaCyc:pyrimidine ribonucleosides salvage I
1. cytidine aminohydrolase (R01878)
   H2O, water + H+, proton + Cytidine -> Uridine + Ammonia  (chloroplast)
   Note: Evidence and GPR from Uniprot or BRENDA

MetaCyc:pyrimidine ribonucleosides salvage II
1. cytidine aminohydrolase (R01878)
   H2O, water + H+, proton + Cytidine -> Uridine + Ammonia  (chloroplast)
   Note: Evidence and GPR from Uniprot or BRENDA

Diterpenoid biosynthesis
1. ent-copalyl-diphosphate lyase (R02068)
   3 H+, proton + Geranylgeranyl_diphosphate -> ent-Copalyl diphosphate  (chloroplast)
   Genes: ATBla_1_4G12900
   Note: Imported from aragem model, gpr from Uniprot

MetaCyc:ent-kaurene biosynthesis I
1. ent-copalyl-diphosphate lyase (R02068)
   3 H+, proton + Geranylgeranyl_diphosphate -> ent-Copalyl diphosphate  (chloroplast)
   Genes: ATBla_1_4G12900
   Note: Imported from aragem model, gpr from Uniprot

MetaCyc:pyrimidine deoxyribonucleotides dephosphorylation
1. dUTP nucleotidohydrolase (R02100)
   H2O, water + H+, proton + dUTP -> Diphosphate, Pyrophosphate + dUMP  (chloroplast)
   Note: Evidence and GPR from Uniprot or BRENDA

MetaCyc:cinnamate esters biosynthesis
1. UDPglucose:trans-cinnamate beta-D-glucosyltransferase (R02256)
   UDP-Glucose + trans-Cinnamate -> Uridine diphosphate + H+, proton + trans-Cinnamoyl beta-D-glucoside  (chloroplast)
   Note: Evidence and GPR from Uniprot or BRENDA

Steroid hormone biosynthesis
1. estradiol-17beta:NADP+ 17-oxidoreductase (R02353)
   NADP+ + Estradiol-17beta -> NADPH + H+, proton + Estrone  (chloroplast)
   Note: Evidence and GPR from Uniprot or BRENDA
2. estradiol-17beta:NADP+ 17-oxidoreductase (reversible) (R02353_REV)
   NADPH + H+, proton + Estrone -> NADP+ + Estradiol-17beta  (chloroplast)
   Note: Evidence and GPR from Uniprot or BRENDA

MetaCyc:allantoin degradation to ureidoglycolate I (urea producing)
1. (S)-allantoin amidohydrolase (R02425)
   H2O, water + (S)-Allantoin -> Allantoate  (chloroplast)
   Note: Evidence and GPR from Uniprot or BRENDA
2. allantoate amidinohydrolase (R02422)
   H2O, water + Allantoate -> Urea + (S)-Ureidoglycolate  (chloroplast)
   Note: Evidence and GPR from Uniprot or BRENDA

Sphingolipid metabolism
1. ATP:sphinganine 1-phosphotransferase (R02976)
   Adenosine 5-triphosphate + H+, proton + Sphinganine -> Adenosine 5-diphosphate + Sphinganine 1-phosphate  (chloroplast)
   Note: Evidence and GPR from Uniprot or BRENDA
2. sphinganine-1-phosphate pamlmitaldehyde-lyase (R02464)
   Sphinganine 1-phosphate -> Ethanolamine phosphate + Hexadecanal  (chloroplast)
   Note: Evidence and GPR from Uniprot or BRENDA

MetaCyc:phosphopantothenate biosynthesis I
1. (R)-pantoate:beta-alanine ligase (AMP-forming) (R02473)
   Adenosine 5-triphosphate + beta-Alanine + (R)-Pantoate -> Adenosine 5-monophosphate + Diphosphate, Pyrophosphate + H+, proton + Pantothenate  (chloroplast)
   Note: Evidence and GPR from Uniprot or BRENDA

MetaCyc:pyrimidine deoxyribonucleosides salvage
1. deoxycytidine aminohydrolase (R02485)
   H2O, water + H+, proton + Deoxycytidine -> Deoxyuridine + Ammonia  (chloroplast)
   Note: Evidence and GPR from Uniprot or BRENDA

MetaCyc:plastoquinol-9 biosynthesis I
1. 4-hydroxyphenylpyruvate:oxygen oxidoreductase (hydroxylating,decarboxylating); 1.13.11.27 (R02521)
   O2, oxygen + 3-(4-Hydroxyphenyl)pyruvate -> Homogentisate + CO2, carbon dioxide  (chloroplast)
   Genes: At1g06570

MetaCyc:coniferin metabolism
1. coniferin beta-D-glucosidase (R02595)
   H2O, water + Coniferin -> Glucose + Coniferyl alcohol  (chloroplast)
   Note: Evidence and GPR from Uniprot or BRENDA

Polyketide sugar unit biosynthesis
1. dTDP-4-dehydro-6-deoxy-alpha-D-glucose 3,5-epimerase; (R06514)
   dTDP-4-oxo-6-deoxy-D-glucose -> dTDP-4-dehydro-beta-L-rhamnose  (chloroplast)
   Note: Evidence and GPR from Uniprot or BRENDA
2. dTDP-beta-L-rhamnose:NADP+ 4-oxidoreductase; (R02777)
   NADPH + H+, proton + dTDP-4-dehydro-beta-L-rhamnose -> NADP+ + dTDP-L-rhamnose  (chloroplast)
   Note: Evidence and GPR from Uniprot or BRENDA

MetaCyc:siroheme biosynthesis
1. S-adenosyl-L-methionine:uroporphyrin-III C-methyltransferase (R02864)
   Sirohydrochlorin + Fe2+ -> 2 H+, proton + Siroheme  (chloroplast)
   Genes: ATBla_1_1G45800
   Note: Imported from aragem model, gpr from Uniprot

MetaCyc:serotonin and melatonin biosynthesis II
1. acetyl-CoA:aralkylamine N-acetyltransferase (R02911)
   [FA0705] CoA 2:0 [Acetyl coenzyme A] + Serotonin -> N-Acetylserotonin + CoA  (chloroplast)
   Genes: ATBla_1_1G38610
   Note: Imported from aragem model, gpr from Uniprot

MetaCyc:sphingolipid biosynthesis (plants)
1. ATP:sphinganine 1-phosphotransferase (R02976)
   Adenosine 5-triphosphate + H+, proton + Sphinganine -> Adenosine 5-diphosphate + Sphinganine 1-phosphate  (chloroplast)
   Note: Evidence and GPR from Uniprot or BRENDA

MetaCyc:coenzyme A biosynthesis II (eukaryotic)
1. N-[(R)-4'-phosphopantothenoyl]-L-cysteine carboxy-lyase (R03269)
   (R)-4'-Phosphopantothenoyl-L-cysteine -> Pantetheine 4'-phosphate + CO2, carbon dioxide  (chloroplast)
   Note: Evidence and GPR from Uniprot or BRENDA
2. ATP:pantetheine-4'-phosphate adenylyltransferase (R03035)
   Adenosine 5-triphosphate + H+, proton + Pantetheine 4'-phosphate -> Diphosphate, Pyrophosphate + Dephospho-CoA  (chloroplast)
   Note: Evidence and GPR from Uniprot or BRENDA

MetaCyc:tetrahydrofolate biosynthesis I
1. (7,8-dihydropterin-6-yl)methyl diphosphate:4-aminobenzoate 2-amino-4-hydroxy-7,8-dihydropteridine-6-methenyltransferase (R03067)
   4-Aminobenzoate; p-ABA + 6-Hydroxymethyl-7,8-dihydropterin diphosphate -> Diphosphate, Pyrophosphate + 3 H+, proton + Dihydropteroate  (chloroplast)
   Note: Evidence and GPR from Uniprot or BRENDA

MetaCyc:gallate biosynthesis
1. 3-dehydroquinate hydro-lyase (R03084), EC 4.2.1.10
   3-Dehydroquinate -> H2O, water + 3-Dehydroshikimate  (chloroplast)
   Genes: ATBla_1_3G15530
2. 3-dehydroquinate hydro-lyase (reversible) (R03084_REV), EC 4.2.1.10
   H2O, water + 3-Dehydroshikimate -> 3-Dehydroquinate  (chloroplast)
   Genes: ATBla_1_3G15530

MetaCyc:indole-3-acetate biosynthesis II
1. indole-3-acetamide amidohydrolase (R03096)
   H2O, water + H+, proton + (Indol-3-yl)acetamide -> Indole-3-acetate + Ammonia  (chloroplast)
   Note: Evidence and GPR from Uniprot or BRENDA

MetaCyc:GDP-L-fucose biosynthesis II (from L-fucose)
1. ATP:L-fucose 1-phosphotransferase (R03161)
   Adenosine 5-triphosphate + H+, proton + L-Fucose -> Adenosine 5-diphosphate + L-Fucose 1-phosphate  (chloroplast)
   Note: Evidence and GPR from Uniprot or BRENDA

MetaCyc:L-arginine degradation X (arginine monooxygenase pathway)
1. 4-guanidinobutanamide amidohydrolase (R03180)
   H2O, water + H+, proton + 4-Guanidinobutanamide -> 4-Guanidinobutanoate + Ammonia  (chloroplast)
   Note: Evidence and GPR from Uniprot or BRENDA

MetaCyc:L-proline biosynthesis I (from L-glutamate)
1. (spontaneous) (R03314)
   L-glutamic -> H2O, water + H+, proton + (S)-1-pyrroline-5-carboxylate  (chloroplast)
2. (spontaneous) (reversible) (R03314_REV)
   H2O, water + H+, proton + (S)-1-pyrroline-5-carboxylate -> L-glutamic  (chloroplast)

MetaCyc:L-proline degradation I
1. (spontaneous) (R03314)
   L-glutamic -> H2O, water + H+, proton + (S)-1-pyrroline-5-carboxylate  (chloroplast)
2. (spontaneous) (reversible) (R03314_REV)
   H2O, water + H+, proton + (S)-1-pyrroline-5-carboxylate -> L-glutamic  (chloroplast)

MetaCyc:4-amino-2-methyl-5-diphosphomethylpyrimidine biosynthesis I
1. 5-amino-1-(5-phospho-D-ribosyl)imidazole formate-lyase (decarboxylating, 4-amino-2-methyl-5-phosphomethylpyrimidine-forming) (R03472)
   5-Aminoimidazole ribonucleotide + S-Adenosylmethionine -> Formate + L-Methionine + H+, proton + CO + 4-Amino-2-methyl-5-(phosphooxymethyl)pyrimidine + 5'-Deoxyadenosine  (chloroplast)
   Genes: ATBla_1_2G29000
2. 5-amino-1-(5-phospho-D-ribosyl)imidazole formate-lyase (decarboxylating, 4-amino-2-methyl-5-phosphomethylpyrimidine-forming) (reversible) (R03472_REV)
   Formate + L-Methionine + H+, proton + CO + 4-Amino-2-methyl-5-(phosphooxymethyl)pyrimidine + 5'-Deoxyadenosine -> 5-Aminoimidazole ribonucleotide + S-Adenosylmethionine  (chloroplast)
   Genes: ATBla_1_2G29000

MetaCyc:6-hydroxymethyl-dihydropterin diphosphate biosynthesis I
1. 7,8-dihydroneopterin glycolaldehyde-lyase [6-(hydroxymethyl)-7,8-dihydropterin-forming] (R03504)
   7,8-Dihydroneopterin -> Glycolaldehyde + 6-(Hydroxymethyl)-7,8-dihydropterin  (chloroplast)
   Note: Evidence and GPR from Uniprot or BRENDA
2. 7,8-dihydroneopterin 3'-triphosphate diphosphohydrolase (R04638)
   H2O, water + 7,8-Dihydroneopterin 3'-triphosphate -> Diphosphate, Pyrophosphate + 3 H+, proton + Dihydroneopterin phosphate  (chloroplast)
   Note: Evidence and GPR from Uniprot or BRENDA

MetaCyc:cyanide degradation
1. L-cysteine hydrogen-sulfide-lyase (adding HCN) (R03524)
   Cysteine + Hydrogen cyanide -> H+, proton + 3-Cyano-L-alanine + Hydrosulfide  (chloroplast)
   Note: Evidence and GPR from Uniprot or BRENDA
2. L-cysteine hydrogen-sulfide-lyase (adding HCN) (reversible) (R03524_REV)
   H+, proton + 3-Cyano-L-alanine + Hydrosulfide -> Cysteine + Hydrogen cyanide  (chloroplast)
   Note: Evidence and GPR from Uniprot or BRENDA

MetaCyc:seleno-amino acid biosynthesis (plants)
1. O3-Acetyl-L-serine acetate-lyase (adding hydrogen sulfide) (R03601), EC 2.5.1.47
   O-Acetyl-L-serine + Hydrogen selenide -> Acetate + H+, proton + L-Selenocysteine  (chloroplast)
   Genes: ATBla_1_2G42960
2. 5-methyltetrahydropteroyltri-L-glutamate:L-selenohomocysteine Se-methyltransferase (R09365)
   5-Methyltetrahydropteroyltri-L-glutamate + Selenohomocysteine -> Tetrahydropteroyltri-L-glutamate + L-Selenomethionine  (chloroplast)
   Genes: ATBla_1_5G28580

MetaCyc:phytochromobilin biosynthesis
1. (3Z)-phytochromobilin:ferredoxin oxidoreductase (R03678)
   4 H+, proton + 2 Reduced ferredoxin + Biliverdin -> 2 Oxidized ferredoxin + (3Z)-Phytochromobilin  (chloroplast)
   Genes: ATBla_1_3G17920
   Note: Evidence and GPR from Uniprot or BRENDA

MetaCyc:beta-carotene biosynthesis
1. carotenoid beta-end group lyase (decyclizing) (R05341), EC 5.5.1.19
   Lycopene -> gamma-carotene  (chloroplast)
2. carotenoid beta-end group lyase (decyclizing) (R03824), EC 5.5.1.19
   gamma-carotene -> beta-Carotene  (chloroplast)

MetaCyc:D-sorbitol degradation I
1. ATP:D-fructose 6-phosphotransferase (R03920)
   Adenosine 5-triphosphate + H+, proton + beta-D-Fructose -> Adenosine 5-diphosphate + D-Fructose 6-phosphate  (chloroplast)
   Genes: ATBla_1_1G58990
2. ATP:D-fructose 6-phosphotransferase (reversible) (R03920_REV)
   Adenosine 5-diphosphate + D-Fructose 6-phosphate -> Adenosine 5-triphosphate + H+, proton + beta-D-Fructose  (chloroplast)
   Genes: ATBla_1_1G58990

Degradation of aromatic compounds
1. 2,4-dichlorophenol,NADPH:oxygen oxidoreductase(6-hydroxylating) (R03997)
   NADPH + O2, oxygen + H+, proton + 2,4-Dichlorophenol -> H2O, water + NADP+ + 3,5-Dichlorocatechol  (chloroplast)
   Note: Evidence and GPR from Uniprot or BRENDA

MetaCyc:salidroside biosynthesis
1. 4-hydroxyphenylethanol:NAD+ oxidoreductase (R04304)
   NADH + H+, proton + 4-Hydroxyphenylacetaldehyde -> 4-Hydroxyphenylethanol + NAD+  (chloroplast)
   Genes: ATBla_1_1G32610
   Note: Evidence and GPR from Uniprot or BRENDA

Steroid biosynthesis
1. S-adenosyl-L-methionine:zymosterol C-methyltransferase (R04427)
   Zymosterol + S-Adenosylmethionine -> H+, proton + Fecosterol + Adenosylhomocysteine  (chloroplast)
   Note: Evidence and GPR from Uniprot or BRENDA
2. lanosterol D24-reductase (R05703)
   NADPH + H+, proton + 5alpha-Cholesta-7,24-dien-3beta-ol -> NADP+ + Lathosterol  (chloroplast)
   Note: Evidence and GPR from Uniprot or BRENDA

Lipopolysaccharide biosynthesis
1. UDP-3-O-[(3R)-3-hydroxymyristoyl]-N-acetylglucosamine amidohydrolase (R04587)
   H2O, water + UDP-3-O-(3-hydroxytetradecanoyl)-N-acetylglucosamine -> Acetate + H+, proton + UDP-3-O-(3-hydroxytetradecanoyl)-D-glucosamine  (chloroplast)
   Note: Evidence and GPR from Uniprot or BRENDA

MetaCyc:glycine betaine biosynthesis III (plants)
1. choline,reduced-ferredoxin:oxygen oxidoreductase (R05739)
   O2, oxygen + 2 H+, proton + Choline + 2 Reduced ferredoxin -> H2O, water + 2 Oxidized ferredoxin + Betaine aldehyde hydrate  (chloroplast)
   Genes: ATBla_1_4G36810
   Note: Imported from aragem model, gpr from Uniprot

Anthocyanin biosynthesis
1. UDP-glucose:anthocyanidin 3-O-D-glucosyltransferase (R06535)
   UDP-Glucose + Cyanidin -> Uridine diphosphate + H+, proton + Cyanidin 3-O-glucoside  (chloroplast)
   Note: Evidence and GPR from Uniprot or BRENDA

MetaCyc:anthocyanidin modification (Arabidopsis)
1. UDP-glucose:anthocyanidin 3-O-D-glucosyltransferase (R06535)
   UDP-Glucose + Cyanidin -> Uridine diphosphate + H+, proton + Cyanidin 3-O-glucoside  (chloroplast)
   Note: Evidence and GPR from Uniprot or BRENDA

MetaCyc:violaxanthin, antheraxanthin and zeaxanthin interconversion
1. zeaxanthin,NADH:oxygen oxidoreductase (R06946), EC 1.14.15.21
   O2, oxygen + 2 H+, proton + 2 Reduced ferredoxin + Zeaxanthin -> H2O, water + 2 Oxidized ferredoxin + Antheraxanthin  (chloroplast)
   Genes: ATBla_1_5G65780
2. zeaxanthin,NADH:oxygen oxidoreductase (R06947), EC 1.14.15.21
   O2, oxygen + 2 H+, proton + 2 Reduced ferredoxin + Antheraxanthin -> H2O, water + 2 Oxidized ferredoxin + Violaxanthin  (chloroplast)
   Genes: ATBla_1_5G65780

MetaCyc:abscisic acid biosynthesis
1. 9'-cis-Neoxanthin:9-cis-epoxycarotenoid dioxygenase (R06952), EC 1.13.11.51
   O2, oxygen + 9'-cis-Neoxanthin -> Xanthoxin + C25-Allenic-apo-aldehyde  (chloroplast)
   Genes: ATBla_1_3G23530
2. 9'-cis-Neoxanthin:9-cis-epoxycarotenoid dioxygenase (reversible) (R06952_REV), EC 1.13.11.51
   Xanthoxin + C25-Allenic-apo-aldehyde -> O2, oxygen + 9'-cis-Neoxanthin  (chloroplast)
   Genes: ATBla_1_3G23530

MetaCyc:alpha-carotene biosynthesis
1. carotenoid psi-end group lyase (decyclizing); 5.5.1.18 (R06963)
   Lycopene -> delta-Carotene  (chloroplast)
   Genes: ATBla_1_5G55740
2. carotenoid beta-end group lyase (decyclizing); 5.5.1.19 (R06962)
   delta-Carotene -> alpha-Carotene  (chloroplast)

MetaCyc:lutein biosynthesis
1. carotenoid beta-end group lyase (decyclizing); 5.5.1.19 (R06962)
   delta-Carotene -> alpha-Carotene  (chloroplast)

MetaCyc:1D-myo-inositol hexakisphosphate biosynthesis III (Spirodela polyrrhiza)
1. ATP:1D-myo-inositol 3-phosphotransferase; (R07279)
   Adenosine 5-triphosphate + H+, proton + myo-Inositol -> Adenosine 5-diphosphate + 1D-myo-Inositol 3-phosphate  (chloroplast)
   Note: Evidence and GPR from Uniprot or BRENDA

MetaCyc:heme a biosynthesis
1. (2E,6E)-farnesyl-diphosphate:protoheme IX farnesyltranstransferase (R07411)
   H2O, water + Heme + 2 H+, proton + [PR010301] trans_trans-Farnesyl_diphosphate -> Diphosphate, Pyrophosphate + Heme O  (chloroplast)
   Note: Evidence and GPR from Uniprot or BRENDA

Monoterpenoid biosynthesis
1. geranyl-diphosphate diphosphate-lyase [(3S)-linalool-forming] (R07631)
   H2O, water + Geranyl_diphosphate -> Diphosphate, Pyrophosphate + (+)-Linalool  (chloroplast)
   Genes: ATBla_1_1G54520
   Note: Evidence and GPR from Uniprot or BRENDA

MetaCyc:VTC2 cycle
1. GDP-beta-L-galactose:hexose 1-phosphate guanylyltransferase (R07678)
   D-Mannose 1-phosphate + GDP-L-galactose -> GDP-mannose + beta-L-Galactose 1-phosphate  (chloroplast)
   Note: Evidence and GPR from Uniprot or BRENDA

MetaCyc:octaprenyl diphosphate biosynthesis
1. (2E,6E)-farnesyl-diphosphate:isopentenyl-diphosphate farnesyltranstransferase (adding 5 isopentenyl units) (R09248)
   3 H+, proton + 5 [PR0101] Isopentenyl_diphosphate + [PR010301] trans_trans-Farnesyl_diphosphate -> 5 Diphosphate, Pyrophosphate + all-trans-Octaprenyl diphosphate  (chloroplast)
   Note: Evidence and GPR from Uniprot or BRENDA

MetaCyc:ascorbate glutathione cycle
1. L-ascorbate peroxidase (R09540_EXP_1), EC 1.11.1.11
   Hydrogen peroxide + 2 Ascorbate -> 2 H2O, water + 2 Monodehydroascorbate  (chloroplast)
   Genes: ATBla_1_1G69360
2. L-ascorbate peroxidase (R09540_EXP_2), EC 1.11.1.11
   Hydrogen peroxide + 2 Ascorbate -> 2 H2O, water + 2 Monodehydroascorbate  (chloroplast)
   Genes: ATBla_1_4G15710

MetaCyc:trans-lycopene biosynthesis II (oxygenic phototrophs and green sulfur bacteria)
1. 9,15,9'-tricis-zeta-carotene cis-trans-isomerase (R09655)
   9,15,9'-tricis-zeta-Carotene -> 9,9'-dicis-zeta-Carotene  (chloroplast)
   Genes: ATBla_1_1G19770
2. 9,15,9'-tricis-zeta-carotene cis-trans-isomerase (reversible) (R09655_REV)
   9,9'-dicis-zeta-Carotene -> 9,15,9'-tricis-zeta-Carotene  (chloroplast)
   Genes: ATBla_1_1G19770

MetaCyc:CO2 fixation into oxaloacetate (anaplerotic)
1. carbonate hydro-lyase (carbon-dioxide-forming) (R10092), EC 4.2.1.1
   H+, proton + Bicarbonate -> H2O, water + CO2, carbon dioxide  (chloroplast)
   Genes: ATBla_1_3G10570
2. carbonate hydro-lyase (carbon-dioxide-forming) (reversible) (R10092_REV), EC 4.2.1.1
   H2O, water + CO2, carbon dioxide -> H+, proton + Bicarbonate  (chloroplast)
   Genes: ATBla_1_3G10570

Sesquiterpenoid and triterpenoid biosynthesis
1. (2E,6E)-farnesol:NAD+ 1-oxidoreductase (R10412)
   (2E,6E)-Farnesol + NAD+ -> NADH + H+, proton + 2-trans,6-trans-Farnesal  (chloroplast)
   Note: Evidence and GPR from Uniprot or BRENDA

MetaCyc:vitamin E biosynthesis (tocotrienols)
1. S-adenosyl-L-methionine:6-geranylgeranyl-2-methylbenzene-1,4-diol C3-methyltransferase (R10710)
   6-Geranylgeranyl-2-methylbenzene-1,4-diol + S-Adenosylmethionine -> H+, proton + 6-Geranylgeranyl-2,3-dimethylbenzene-1,4-diol + Adenosylhomocysteine  (chloroplast)
   Genes: ATBla_1_3G58410
2. S-adenosyl-L-methionine:6-geranylgeranyl-2-methylbenzene-1,4-diol C3-methyltransferase (reversible) (R10710_REV)
   H+, proton + 6-Geranylgeranyl-2,3-dimethylbenzene-1,4-diol + Adenosylhomocysteine -> 6-Geranylgeranyl-2-methylbenzene-1,4-diol + S-Adenosylmethionine  (chloroplast)
   Genes: ATBla_1_3G58410

Flavonoid biosynthesis
1. UDP-alpha-D-glucose:phloretin 2'-O-D-glucosyltransferase (R12088)
   UDP-Glucose + Phloretin -> Uridine diphosphate + H+, proton + Phlorizin  (chloroplast)
   Note: Evidence and GPR from Uniprot or BRENDA

MetaCyc:fructose 2,6-bisphosphate biosynthesis
1. ATP:D-fructose-6-phosphate 2-phosphotransferase (R13202)
   Adenosine 5-triphosphate + H+, proton + D-Fructose 6-phosphate -> Adenosine 5-diphosphate + beta-D-Fructose 2,6-bisphosphate  (chloroplast)
   Note: Evidence and GPR from Uniprot or BRENDA

ADN salvage
1. Ribokinase (RibK_h), EC 2.7.1.15
   Adenosine 5-triphosphate + D-Ribose -> Adenosine 5-diphosphate + H+, proton + D-Ribose 5-phosphate  (chloroplast)
   Genes: ATBla_1_1G25900

MetaCyc:sulfoquinovosyl diacylglycerol biosynthesis
1. UDP-sulfoquinovose synthase (SQD1), EC 3.13.1.1
   UDP-Glucose + H+, proton + Sulfite -> H2O, water + UDP-6-sulfoquinovose  (chloroplast)
   Genes: ATBla_1_4G39940

MetaCyc:UDP-alpha-D-galactose biosynthesis
1. UDPG epimerase (UGE_h), EC 5.1.3.2
   UDP-Glucose -> UDP-alpha-D-galactose  (chloroplast)
   Genes: ATBla_1_2G38220
2. UDPG epimerase (reversible) (UGE_h_REV), EC 5.1.3.2
   UDP-alpha-D-galactose -> UDP-Glucose  (chloroplast)
   Genes: ATBla_1_2G38220

UDP-galactose synthesis
1. UDPG epimerase (UGE_h), EC 5.1.3.2
   UDP-Glucose -> UDP-alpha-D-galactose  (chloroplast)
   Genes: ATBla_1_2G38220
2. UDPG epimerase (reversible) (UGE_h_REV), EC 5.1.3.2
   UDP-alpha-D-galactose -> UDP-Glucose  (chloroplast)
   Genes: ATBla_1_2G38220